# Riboflavin metabolism - Stenotrophomonas sp. ASS1
KEGG pathway stes00740
Organism: Stenotrophomonas sp. ASS1 (Prokaryotes > Bacteria > other Gammaproteobacteria > Stenotrophomonas)
Projected from a reference pathway through KEGG orthologs, so not all of it need apply to this organism.
Class: Metabolism > Metabolism of cofactors and vitamins

Riboflavin biosynthesis, plants and bacteria, GTP => riboflavin/FMN/FAD (module M00125, complete in this genome)
Step 1: GTP => 2,5-Diamino-6-(5-phospho-D-ribosylamino)pyrimidin-4(3H)-one. GTP + 4 H2O <=> Formate + 2,5-Diamino-6-(5-phospho-D-ribosylamino)pyrimidin-4(3H)-one + 2 Orthophosphate (R00425, EC 3.5.4.25). Catalysed by GTP cyclohydrolase II: ribA (MG068_18480); 3,4-dihydroxy 2-butanone 4-phosphate synthase / GTP cyclohydrolase II: ribB (MG068_02935).
Step 2: 2,5-Diamino-6-(5-phospho-D-ribosylamino)pyrimidin-4(3H)-one => 5-Amino-6-(5'-phosphoribosylamino)uracil. 2,5-Diamino-6-(5-phospho-D-ribosylamino)pyrimidin-4(3H)-one + H2O <=> 5-Amino-6-(5'-phosphoribosylamino)uracil + Ammonia (R03459, EC 3.5.4.26). Catalysed by diaminohydroxyphosphoribosylaminopyrimidine deaminase / 5-amino-6-(5-phosphoribosylamino)uracil reductase: ribD (MG068_02910).
Step 3: 5-Amino-6-(5'-phosphoribosylamino)uracil => 5-Amino-6-(5'-phospho-D-ribitylamino)uracil. 5-Amino-6-(5'-phospho-D-ribitylamino)uracil + NADP+ <=> 5-Amino-6-(5'-phosphoribosylamino)uracil + NADPH + H+ (R03458, EC 1.1.1.193). Catalysed by diaminohydroxyphosphoribosylaminopyrimidine deaminase / 5-amino-6-(5-phosphoribosylamino)uracil reductase: ribD.
Step 4: 5-Amino-6-(5'-phospho-D-ribitylamino)uracil => 5-Amino-6-(1-D-ribitylamino)uracil. 5-Amino-6-(5'-phospho-D-ribitylamino)uracil + H2O <=> 5-Amino-6-(1-D-ribitylamino)uracil + Orthophosphate (R07280, EC 3.1.3.104). Catalysed by FMN hydrolase / 5-amino-6-(5-phospho-D-ribitylamino)uracil phosphatase: MG068_01295.
Step 5: New starting compound: D-Ribulose 5-phosphate => L-3,4-Dihydroxybutan-2-one 4-phosphate. D-Ribulose 5-phosphate <=> L-3,4-Dihydroxybutan-2-one 4-phosphate + Formate (R07281, EC 4.1.99.12). Catalysed by 3,4-dihydroxy 2-butanone 4-phosphate synthase / GTP cyclohydrolase II: ribB.
Step 6: 5-Amino-6-(1-D-ribitylamino)uracil + L-3,4-Dihydroxybutan-2-one 4-phosphate => 6,7-Dimethyl-8-(D-ribityl)lumazine. 5-Amino-6-(1-D-ribitylamino)uracil + L-3,4-Dihydroxybutan-2-one 4-phosphate <=> 6,7-Dimethyl-8-(D-ribityl)lumazine + 2 H2O + Orthophosphate (R04457, EC 2.5.1.78). Catalysed by 6,7-dimethyl-8-ribityllumazine synthase: MG068_02940.
Step 7: 6,7-Dimethyl-8-(D-ribityl)lumazine => Riboflavin. 2 6,7-Dimethyl-8-(D-ribityl)lumazine <=> Riboflavin + 5-Amino-6-(1-D-ribitylamino)uracil (R00066, EC 2.5.1.9). Catalysed by riboflavin synthase: MG068_02930.
Step 8: Riboflavin => FMN. ATP + Riboflavin <=> ADP + FMN (R00549, EC 2.7.1.26). Catalysed by riboflavin kinase / FMN adenylyltransferase: MG068_05590.
Step 9: FMN => FAD. ATP + FMN <=> Diphosphate + FAD (R00161, EC 2.7.7.2). Catalysed by riboflavin kinase / FMN adenylyltransferase: MG068_05590.

Further reactions
* FMN => Riboflavin. FMN + H2O <=> Riboflavin + Orthophosphate (R00548, EC 3.1.3.102, 3.1.3.2). Catalysed by acid phosphatase (class A): MG068_00175; FMN hydrolase / 5-amino-6-(5-phospho-D-ribitylamino)uracil phosphatase: MG068_01295.
* FMN => Reduced FMN. Reduced FMN + NADP+ <=> FMN + NADPH + H+ (R05706, EC 1.5.1.38). Catalysed by FMN reductase: msuE (MG068_09030), msuE (MG068_10760).
* Dimethylallyl diphosphate => Dimethylallyl phosphate. Dimethylallyl diphosphate + H2O <=> Dimethylallyl phosphate + Orthophosphate (R12896, EC 3.6.1.-). Catalysed by ADP-ribose diphosphatase: MG068_03490.

Compounds on the reference map, across all species
FAD; GTP; FMN; D-Ribulose 5-phosphate; Dimethylallyl diphosphate; Riboflavin; Ribitol; Reduced riboflavin; 5-Amino-6-(5'-phosphoribosylamino)uracil; 2,5-Diamino-6-(5-phospho-D-ribosylamino)pyrimidin-4(3H)-one; FADH2; Prenol; Lumichrome; Reduced FMN; Dimethylbenzimidazole; 6,7-Dimethyl-8-(D-ribityl)lumazine; 5-Amino-6-(5'-phospho-D-ribitylamino)uracil; 5-Amino-6-(1-D-ribitylamino)uracil; 7-Hydroxy-6-methyl-8-ribityllumazine; L-3,4-Dihydroxybutan-2-one 4-phosphate; 2-Amino-5-formylamino-6-(5-phospho-D-ribosylamino)pyrimidin-4(3H)-one; 2,5-Diamino-6-(5-phospho-D-ribitylamino)pyrimidin-4(3H)-one; Dimethylallyl phosphate; Prenylated FMNH2

Modules complete in this genome
* Riboflavin biosynthesis, plants and bacteria, GTP => riboflavin/FMN/FAD (M00125)

Related pathways
* Pentose phosphate pathway; Pentose and glucuronate interconversions; Purine metabolism; Porphyrin metabolism; Terpenoid backbone biosynthesis
